Model Exported from COBRA Toolbox (duartetorreserick/Genome-scale_metabolic_reconstruction): pyridoxal 5'-phosphate salvage II (plants)
Organism: an organism or community that the file does not name
3 reactions and 2 genes.
The model file names no subsystems; reactions are grouped by the subsystem or pathway that their identifiers have in BiGG, VMH, KEGG or MetaCyc, so a group may be only a fragment of its pathway.

1. pyridoxamine-5'-phosphate phosphohydrolase, EC 3.1.3.74
   H2O + pyridoxamine 5'-phosphate => phosphate + pyridoxamine  (cytosol)
   Rhea 25137; KEGG R02494

2. pyridoxine-5'-phosphate phosphohydrolase, EC 3.1.3.74
   H2O + pyridoxine 5'-phosphate => phosphate + pyridoxine  (cytosol)
   Rhea 25113; KEGG R01911

3. Pyridoxine:NADP+ 4-oxidoreductase, EC 1.1.1.65
   NADP+ + pyridoxine <=> H+ + NADPH + pyridoxal  (cytosol)
   Genes: G_PHVUL.009G049500 [PHVUL.009G049500] or G_PHVUL.006G028400 [PHVUL.006G028400]
   Rhea 16132; KEGG R01708